Citric Acid Cycle in an organism or community that the file does not name
Subsystem of 1114_or_mb1_mdr_rdr_dp_mb2_lib_bz_fix (JorgeAEP/JorgeEspejel_MasterThesis), a genome-scale metabolic model of an organism or community that the file does not name. It holds 16 reactions and 18 genes.
The model file names no subsystems; reactions are grouped by the subsystem or pathway that their identifiers have in BiGG, VMH, KEGG or MetaCyc, so a group may be only a fragment of its pathway.

reaction | equation | compartment | EC | gene rule | PMID
Oxoglutarate dehydrogenase (dihydrolipoamide S-succinyltransferase) | CoA + S Succinyldihydrolipoamide => Dihydrolipoamide + Succinyl-CoA | cytosol | 2.3.1.61 | OCMEHE_02578 | -
Succinyl-CoA synthetase (ADP-forming) | ATP + CoA + Succinate <=> ADP + Phosphate + Succinyl-CoA | cytosol | 6.2.1.5 | OCMEHE_01471 and OCMEHE_01472 | -
FRD | FADH2 + Fumarate => FAD + Succinate | cytosol | 1.3.5.1 | OCMEHE_01678 and OCMEHE_01679 and OCMEHE_01680 and OCMEHE_01681 | -
Fumarate reductase | 2-Demethylmenaquinol 8 + Fumarate => 2-Demethylmenaquinone 8 + Succinate | cytosol | 1.3.99.1 | (OCMEHE_01679 and OCMEHE_01680 and OCMEHE_01681) or (OCMEHE_01678 and OCMEHE_01679 and OCMEHE_01680 and OCMEHE_01681) | -
Fumarase | Fumarate + H2O <=> L-Malate | cytosol | 4.2.1.2 | OCMEHE_00245 | -
Malate dehydrogenase (ubiquinone 8 as acceptor) | L-Malate + Ubiquinone-8 => Oxaloacetate + Ubiquinol-8 | cytosol | - | OCMEHE_00478 | -
Citrate synthase | Acetyl-CoA + H2O + Oxaloacetate => Citrate + CoA + H+ | cytosol | 2.3.3.1, 2.3.3.16, 2.3.3.3 | OCMEHE_00197 | -
Aconitate hydratase | Citrate <=> Isocitrate | cytosol | 4.2.1.3 | OCMEHE_02603 | -
Isocitrate dehydrogenase (NADP) | Isocitrate + NADP+ <=> 2-Oxoglutarate + CO2 + NADPH | cytosol | 1.1.1.42 | OCMEHE_01485 | -
2-Oxogluterate dehydrogenase | 2-Oxoglutarate + CoA + NAD+ => CO2 + NADH + Succinyl-CoA | cytosol | 1.2.1.52, 1.2.4.2, 1.8.1.4, 2.3.1.61 | OCMEHE_00024 or OCMEHE_02579 | -
MNXR84838 | 2-Oxoglutarate + CoA + 2 Oxidized ferredoxin => CO2 + 2 Reduced ferredoxin + H+ + Succinyl-CoA | cytosol | - | OCMEHE_00063 | -
2 oxoglutarate decarboxylase | 2-Oxoglutarate + H+ => CO2 + Succinic semialdehyde | cytosol | 4.1.1.71 | OCMEHE_00063 or OCMEHE_00687 | -
Citrate lyase | Citrate => Acetate + Oxaloacetate | cytosol | 4.1.3.6 | OCMEHE_00356 or OCMEHE_02164 | -
Malate dehydrogenase (menaquinone 8 as acceptor) | L-Malate + Menaquinone 8 => Menaquinol 8 + Oxaloacetate | cytosol | - | OCMEHE_00478 | -
Fumarate reductase | Fumarate + Menaquinol 8 => Menaquinone 8 + Succinate | cytosol | - | (OCMEHE_01679 and OCMEHE_01680 and OCMEHE_01681) or (OCMEHE_01678 and OCMEHE_01679 and OCMEHE_01680 and OCMEHE_01681) | -
Succinate dehydrogenase | FADH2 + Fumarate => FAD + Succinate | cytosol | 1.3.5.1 | OCMEHE_01678 and OCMEHE_01679 and OCMEHE_01680 and OCMEHE_01681 | -

Genes: OCMEHE_02603, OCMEHE_00024, OCMEHE_02579, OCMEHE_02578, OCMEHE_00356, OCMEHE_02164, OCMEHE_00197, OCMEHE_01678, OCMEHE_01679, OCMEHE_01680, OCMEHE_01681, OCMEHE_00245, OCMEHE_01485, OCMEHE_00063, OCMEHE_00478, OCMEHE_00687, OCMEHE_01471, OCMEHE_01472